One subsystem of Lactobacillus kunkeei strain LAko (Tjmoutinho/Lactobacillus), a genome-scale metabolic model of Apilactobacillus kunkeei: 10 reactions and 8 genes.
The model file names no subsystems; reactions are grouped by the subsystem or pathway that their identifiers have in BiGG, VMH, KEGG or MetaCyc, so a group may be only a fragment of its pathway.

- CDPparatose <=> CDPtyvelose in the cytosol. CDP-3,6-dideoxy-D-glucose 2-epimerase (EC 5.1.3.10), encoded by 148814_._8_._peg_._938.
- NADP + UDP-MurNAc <=> NADPH + H+ + UDP-N-acetylglucosamine enolpyruvate in the cytosol. UDP-N-acetylmuramate:NADP+ oxidoreductase (EC 1.1.1.158, 1.3.1.98), encoded by 148814_._8_._peg_._428.
- UDP-N-acetylglucosamine + Phosphoenolpyruvate <=> Phosphate + UDP-N-acetylglucosamine enolpyruvate in the cytosol. Phosphoenolpyruvate:UDP-N-acetyl-D-glucosamine 1-carboxyvinyl-transferase (EC 2.5.1.7), encoded by 148814_._8_._peg_._321 or 148814_._8_._peg_._500.
- Acetyl-CoA + D-Glucosamine1-phosphate => CoA + H+ + N-Acetyl-D-glucosamine1-phosphate in the cytosol. Acetyl-CoA:D-glucosamine-1-phosphate N-acetyltransferase (EC 2.3.1.157), encoded by 148814_._8_._peg_._313 and 148814_._8_._peg_._313.
- UTP + N-Acetyl-D-glucosamine1-phosphate <=> PPi + UDP-N-acetylglucosamine in the cytosol. UTP:N-acetyl-alpha-D-glucosamine-1-phosphate uridylyltransferase (EC 2.7.7.23), encoded by 148814_._8_._peg_._313 and 148814_._8_._peg_._313.
- H2O + UDP-N-acetylglucosamine => UDP + N-Acetyl-D-mannosamine in the cytosol. UDP-N-acetyl-D-glucosamine 2-epimerase (EC 3.2.1.183, 5.1.3.14), encoded by 148814_._8_._peg_._938.
- UDP-N-acetylglucosamine <=> UDP-N-acetyl-D-galactosamine in the cytosol. UDP-N-acetyl-D-glucosamine 4-epimerase (EC 5.1.3.2, 5.1.3.7), encoded by 148814_._8_._peg_._1145.
- UDP-N-acetylglucosamine <=> UDP-N-acetyl-D-mannosamine in the cytosol. UDP-N-acetyl-D-glucosamine 2-epimerase (EC 5.1.3.14), encoded by 148814_._8_._peg_._938.
- ATP + D-Galacturonate <=> ADP + H+ + D-Galacturonate 1-phosphate in the cytosol. ATP:D-galacturonate 1-phosphotransferase (EC 2.7.1.44), encoded by 148814_._8_._peg_._741.
- D-Glucosamine1-phosphate <=> D-Glucosamine phosphate in the cytosol. D-Glucosamine 1-phosphate 1,6-phosphomutase (EC 5.4.2.10), encoded by 148814_._8_._peg_._433.

Subsystem: Amino sugar and nucleotide sugar metabolism